One subsystem of Paenibacillus_graminis_C4D1M (opencobra/cobratoolbox), a genome-scale metabolic model of Paenibacillus graminis: 7 reactions and 8 genes.

reaction | equation | compartment | EC | gene rule | PMID
5-formyltransferase | H+ + Formylmethanofuran + 5,6,7,8-tetrahydromethanopterin <=> Methanofuran + N(5)-formyl-5,6,7,8-tetrahydromethanopterin | cytosol | - | g.1267.peg.3341 | -
5,10-Methenyltetrahydromethanopterin 10-hydrolase (decyclizing) | H2O + 5,10-Methenyl-5,6,7,8-tetrahydromethanopterin <=> H+ + N(5)-formyl-5,6,7,8-tetrahydromethanopterin | cytosol | - | g.1267.peg.5509 | -
Formylmethanofuran:(NAD) oxidoreductase | H2O + NAD+ + Formylmethanofuran <=> NADH + CO2 + Methanofuran | cytosol | - | g.1267.peg.2441 and g.1267.peg.3691 and unknown gene and g.1267.peg.3065 | -
6-phospho-3-hexuloisomerase | D-arabino-6-Phospho-hex-3-ulose <=> D-Fructose 6-phosphate | cytosol | - | g.1267.peg.254 | -
formaldehyde dehydrogenase | NAD+ + hydroxymethylglutathione <=> H+ + NADH + S-formylglutathionate(1-) | cytosol | 1.1.1, 1.1.1.284 | g.1267.peg.2542 | -
S-(hydroxymethyl)glutathione:NADP+ oxidoreductase | NADP+ + S-(hydroxymethyl)glutathione(1-) <=> H+ + NADPH + S-formylglutathionate(1-) | cytosol | - | g.1267.peg.2542 | -
5,10-Methylenetetrahydromethanopterin:coenzyme-F420 oxidoreductase | H+ + Coenzyme F420 + 5,10-Methylenetetrahydromethanopterin <=> Reduced coenzyme F420 + 5,10-Methenyl-5,6,7,8-tetrahydromethanopterin | cytosol | - | g.1267.peg.6269 or g.1267.peg.6269 | -

Genes: g.1267.peg.3341, g.1267.peg.254, g.1267.peg.2542, g.1267.peg.2441, g.1267.peg.3691, g.1267.peg.3065, g.1267.peg.6269, g.1267.peg.5509

Subsystem: Methane metabolism